Pentose phosphate pathway in an organism or community that the file does not name
Subsystem of iGC535_HighFructose (cristalzucsd/Nitrosomonaseuropaea), a genome-scale metabolic model of an organism or community that the file does not name. It holds 10 reactions and 8 genes.
The model file names no subsystems; reactions are grouped by the subsystem or pathway that their identifiers have in BiGG, VMH, KEGG or MetaCyc, so a group may be only a fragment of its pathway.

reaction | equation | compartment | EC | gene rule | PMID
Sedoheptulose 1,7-bisphosphate D-glyceraldehyde-3-phosphate-lyase | Sedoheptulose 1,7-bisphosphate <-> Dihydroxyacetone phosphate + D-Erythrose 4-phosphate | cytosol | 4.1.2, 4.1.2.13 | ALW85_RS01710 | -
Transaldolase | Glyceraldehyde 3-phosphate + Sedoheptulose 7-phosphate <-> D-Erythrose 4-phosphate + D-Fructose 6-phosphate | cytosol | 2.2.1.2 | ALW85_RS11150 | -
Transketolase | D-Erythrose 4-phosphate + D-Xylulose 5-phosphate <-> D-Fructose 6-phosphate + Glyceraldehyde 3-phosphate | cytosol | 2.2.1.1 | ALW85_RS01730 | -
Transketolase | Alpha-D-Ribose 5-phosphate + D-Xylulose 5-phosphate <-> Glyceraldehyde 3-phosphate + Sedoheptulose 7-phosphate | cytosol | 2.2.1.1 | ALW85_RS01730 | -
Ribose-5-phosphate isomerase | Alpha-D-Ribose 5-phosphate <-> D-Ribulose 5-phosphate | cytosol | 5.3.1.6 | ALW85_RS09070 | -
Ribulose 5-phosphate 3-epimerase | D-Ribulose 5-phosphate <-> D-Xylulose 5-phosphate | cytosol | 5.1.3.1 | ALW85_RS11215 | -
Glucose 6-phosphate dehydrogenase | D-Glucose 6-phosphate + NADP+ <-> 6-phospho-D-glucono-1,5-lactone + H+ + NADPH | cytosol | 1.1.1.363, 1.1.1.49 | ALW85_RS02105 | -
6-phosphogluconolactonase | 6-phospho-D-glucono-1,5-lactone + H2O -> 6-Phospho-D-gluconate + H+ | cytosol | 3.1.1.31 | - | -
Phosphogluconate dehydrogenase | 6-Phospho-D-gluconate + NADP+ -> CO2 + NADPH + D-Ribulose 5-phosphate | cytosol | 1.1.1.351, 1.1.1.44 | ALW85_RS02100 | -
Sedoheptulose-bisphosphatase | H2O + Sedoheptulose 1,7-bisphosphate -> Phosphate + Sedoheptulose 7-phosphate | cytosol | 3.1.3.11, 3.1.3.37 | ALW85_RS02755 | -